Path2Models BMID000000140773: Pentose and glucuronate interconversions
Organism: Rickettsia rhipicephali (strain 3-7-female6-CWPP)
1 reaction and 1 gene.
The model assigns no subsystems; reactions are grouped by the KEGG pathway of their KEGG reaction, so a group may be only a fragment of its pathway. Arrows are two-way because the pipeline did not curate directions.

reaction | equation | compartment | EC | gene rule | PMID
MNXR24865_i: UDP-glucose:NAD+ 6-oxidoreductase | H2O + UDP-D-glucose(2-) + 2 NAD(+) ⇌ 3 H(+) + 2 NADH(2-) + UDP-alpha-D-glucuronate(3-) | intracellular | 1.1.1.22 | MCC_07095 | -